One subsystem of KBase model GCF_000010145.1, a genome-scale metabolic model of Limosilactobacillus fermentum IFO 3956: 9 reactions and 12 genes.
The model file names no subsystems; reactions are grouped by the subsystem or pathway that their identifiers have in BiGG, VMH, KEGG or MetaCyc, so a group may be only a fragment of its pathway.

1. L-Aspartate:ammonia ligase (AMP-forming), EC 6.3.1.1, 6.3.5.4
   ATP + NH3 + L-Aspartate → PPi + AMP + 2 H+ + L-Asparagine  (cytosol)
   Genes: LAF_RS09140

2. L-Alanine:glyoxylate aminotransferase, EC 2.6.1.44
   L-Alanine + Glyoxalate ⇌ Pyruvate + Glycine  (cytosol)
   Genes: LAF_RS00920

3. L-Aspartate:2-oxoglutarate aminotransferase, EC 2.6.1.1
   2-Oxoglutarate + L-Aspartate ⇌ L-Glutamate + Oxaloacetate  (cytosol)
   Genes: LAF_RS06085 and LAF_RS05390 and LAF_RS05850 and LAF_RS00160 and LAF_RS06340

4. L-glutamine:D-fructose-6-phosphate isomerase (deaminating), EC 2.6.1.16
   L-Glutamine + D-fructose-6-phosphate ⇌ L-Glutamate + D-Glucosamine phosphate  (cytosol)
   Genes: LAF_RS02190

5. L-Glutamate:ammonia ligase (ADP-forming), EC 6.3.1.2
   ATP + NH3 + L-Glutamate → ADP + Phosphate + L-Glutamine + H+  (cytosol)
   Genes: LAF_RS07240

6. L-aspartate:L-glutamine amido-ligase (AMP-forming), EC 6.3.5.4
   H2O + ATP + L-Aspartate + L-Glutamine → PPi + AMP + L-Glutamate + 2 H+ + L-Asparagine  (cytosol)
   Genes: LAF_RS03755

7. L-Glutamate:NADP+ oxidoreductase (transaminating), EC 1.4.1.13
   NADPH + 2-Oxoglutarate + L-Glutamine + H+ → NADP + 2 L-Glutamate  (cytosol)

8. L-Citrulline:L-aspartate ligase (AMP-forming), EC 6.3.4.5
   ATP + L-Aspartate + Citrulline ⇌ PPi + AMP + 2 H+ + L-Argininosuccinate  (cytosol)
   Genes: LAF_RS09265

9. 2-(Nomega-L-arginino)succinate arginine-lyase (fumarate-forming), EC 4.3.2.1
   L-Argininosuccinate ⇌ L-Arginine + Fumarate  (cytosol)
   Genes: LAF_RS09260

Subsystem: Alanine, aspartate and glutamate metabolism